# Fatty acid metabolism - Geobacillus subterraneus
KEGG pathway gsr01212
Organism: Geobacillus subterraneus (Prokaryotes > Bacteria > Bacilli > Geobacillus)
Derived from the reference map by orthology, which does not show that the pathway is active here.
Class: Pathway map

Fatty acid biosynthesis, elongation (module M00083, complete in this genome):
1. Acetyl-[acyl-carrier protein] + Malonyl-[acyl-carrier protein] => Acetoacetyl-[acp]. Acetyl-[acyl-carrier protein] + Malonyl-[acyl-carrier protein] <=> Acetoacetyl-[acp] + CO2 + Acyl-carrier protein (R04355, EC 2.3.1.179). Catalysed by 3-oxoacyl-[acyl-carrier-protein] synthase II: GS3922_05740.
2. Acetoacetyl-[acp] => (3R)-3-Hydroxybutanoyl-[acyl-carrier protein]. (3R)-3-Hydroxybutanoyl-[acyl-carrier protein] + NADP+ <=> Acetoacetyl-[acp] + NADPH + H+ (R04533, EC 1.1.1.100). Catalysed by 3-oxoacyl-[acyl-carrier protein] reductase: GS3922_02355, fabG (GS3922_02450), GS3922_06195, GS3922_08310, fabG (GS3922_10075), GS3922_10570, GS3922_11365.
3. (3R)-3-Hydroxybutanoyl-[acyl-carrier protein] => But-2-enoyl-[acyl-carrier protein]. (3R)-3-Hydroxybutanoyl-[acyl-carrier protein] <=> But-2-enoyl-[acyl-carrier protein] + H2O (R04428, EC 4.2.1.59). Catalysed by 3-hydroxyacyl-[acyl-carrier-protein] dehydratase: GS3922_16640.
4. But-2-enoyl-[acyl-carrier protein] => Butyryl-[acp]. Butyryl-[acp] + NAD+ <=> But-2-enoyl-[acyl-carrier protein] + NADH + H+ (R04429, EC 1.3.1.9). Catalysed by enoyl-[acyl-carrier protein] reductase I: GS3922_05905. Alternatively: Butyryl-[acp] + NADP+ <=> But-2-enoyl-[acyl-carrier protein] + NADPH + H+ (R04430, EC 1.3.1.10, 1.3.1.104). Catalysed by enoyl-[acyl-carrier protein] reductase I: GS3922_05905; enoyl-[acyl-carrier protein] reductase III: GS3922_13360.
5. Butyryl-[acp] + Malonyl-[acyl-carrier protein] => 3-Oxohexanoyl-[acp]. Butyryl-[acp] + Malonyl-[acyl-carrier protein] <=> 3-Oxohexanoyl-[acp] + CO2 + Acyl-carrier protein (R04952, EC 2.3.1.179). Catalysed by 3-oxoacyl-[acyl-carrier-protein] synthase II: GS3922_05740.
6. 3-Oxohexanoyl-[acp] => (3R)-3-Hydroxyhexanoyl-[acyl-carrier protein]. (3R)-3-Hydroxyhexanoyl-[acyl-carrier protein] + NADP+ <=> 3-Oxohexanoyl-[acp] + NADPH + H+ (R04953, EC 1.1.1.100). Catalysed by 3-oxoacyl-[acyl-carrier protein] reductase: GS3922_02355, fabG, GS3922_06195, GS3922_08310, GS3922_10570, GS3922_11365.
7. (3R)-3-Hydroxyhexanoyl-[acyl-carrier protein] => trans-Hex-2-enoyl-[acp]. (3R)-3-Hydroxyhexanoyl-[acyl-carrier protein] <=> trans-Hex-2-enoyl-[acp] + H2O (R04954, EC 4.2.1.59). Catalysed by 3-hydroxyacyl-[acyl-carrier-protein] dehydratase: GS3922_16640.
8. trans-Hex-2-enoyl-[acp] => Hexanoyl-[acp]. Hexanoyl-[acp] + NAD+ <=> trans-Hex-2-enoyl-[acp] + NADH + H+ (R04955, EC 1.3.1.9). Catalysed by enoyl-[acyl-carrier protein] reductase I: GS3922_05905. Alternatively: Hexanoyl-[acp] + NADP+ <=> trans-Hex-2-enoyl-[acp] + NADPH + H+ (R04956, EC 1.3.1.10, 1.3.1.104). Catalysed by enoyl-[acyl-carrier protein] reductase I: GS3922_05905; enoyl-[acyl-carrier protein] reductase III: GS3922_13360.
9. Hexanoyl-[acp] + Malonyl-[acyl-carrier protein] => 3-Oxooctanoyl-[acp]. Hexanoyl-[acp] + Malonyl-[acyl-carrier protein] <=> 3-Oxooctanoyl-[acp] + CO2 + Acyl-carrier protein (R04957, EC 2.3.1.179). Catalysed by 3-oxoacyl-[acyl-carrier-protein] synthase II: GS3922_05740.
10. 3-Oxooctanoyl-[acp] => (3R)-3-Hydroxyoctanoyl-[acyl-carrier protein]. (3R)-3-Hydroxyoctanoyl-[acyl-carrier protein] + NADP+ <=> 3-Oxooctanoyl-[acp] + NADPH + H+ (R04536, EC 1.1.1.100). Catalysed by 3-oxoacyl-[acyl-carrier protein] reductase: GS3922_02355, fabG, GS3922_06195, GS3922_08310, GS3922_10570, GS3922_11365.
11. (3R)-3-Hydroxyoctanoyl-[acyl-carrier protein] => trans-Oct-2-enoyl-[acp]. (3R)-3-Hydroxyoctanoyl-[acyl-carrier protein] <=> trans-Oct-2-enoyl-[acp] + H2O (R04537, EC 4.2.1.59). Catalysed by 3-hydroxyacyl-[acyl-carrier-protein] dehydratase: GS3922_16640.
12. trans-Oct-2-enoyl-[acp] => Octanoyl-[acp]. Octanoyl-[acp] + NAD+ <=> trans-Oct-2-enoyl-[acp] + NADH + H+ (R04958, EC 1.3.1.9). Catalysed by enoyl-[acyl-carrier protein] reductase I: GS3922_05905. Alternatively: Octanoyl-[acp] + NADP+ <=> trans-Oct-2-enoyl-[acp] + NADPH + H+ (R04959, EC 1.3.1.10, 1.3.1.104). Catalysed by enoyl-[acyl-carrier protein] reductase I: GS3922_05905; enoyl-[acyl-carrier protein] reductase III: GS3922_13360.
13. Octanoyl-[acp] + Malonyl-[acyl-carrier protein] => 3-Oxodecanoyl-[acp]. Octanoyl-[acp] + Malonyl-[acyl-carrier protein] <=> 3-Oxodecanoyl-[acp] + CO2 + Acyl-carrier protein (R04960, EC 2.3.1.179). Catalysed by 3-oxoacyl-[acyl-carrier-protein] synthase II: GS3922_05740.
14. 3-Oxodecanoyl-[acp] => (3R)-3-Hydroxydecanoyl-[acyl-carrier protein]. (3R)-3-Hydroxydecanoyl-[acyl-carrier protein] + NADP+ <=> 3-Oxodecanoyl-[acp] + NADPH (R04534, EC 1.1.1.100). Catalysed by 3-oxoacyl-[acyl-carrier protein] reductase: GS3922_02355, fabG, GS3922_06195, GS3922_08310, GS3922_10570, GS3922_11365.
15. (3R)-3-Hydroxydecanoyl-[acyl-carrier protein] => trans-Dec-2-enoyl-[acp]. (3R)-3-Hydroxydecanoyl-[acyl-carrier protein] <=> trans-Dec-2-enoyl-[acp] + H2O (R04535, EC 4.2.1.59). Catalysed by 3-hydroxyacyl-[acyl-carrier-protein] dehydratase: GS3922_16640.
16. trans-Dec-2-enoyl-[acp] => Decanoyl-[acp]. Decanoyl-[acp] + NAD+ <=> trans-Dec-2-enoyl-[acp] + NADH + H+ (R04961, EC 1.3.1.9). Catalysed by enoyl-[acyl-carrier protein] reductase I: GS3922_05905. Alternatively: Decanoyl-[acp] + NADP+ <=> trans-Dec-2-enoyl-[acp] + NADPH + H+ (R04962, EC 1.3.1.10, 1.3.1.104). Catalysed by enoyl-[acyl-carrier protein] reductase I: GS3922_05905; enoyl-[acyl-carrier protein] reductase III: GS3922_13360.
17. Decanoyl-[acp] + Malonyl-[acyl-carrier protein] => 3-Oxododecanoyl-[acp]. Decanoyl-[acp] + Malonyl-[acyl-carrier protein] <=> 3-Oxododecanoyl-[acp] + CO2 + Acyl-carrier protein (R04963, EC 2.3.1.179). Catalysed by 3-oxoacyl-[acyl-carrier-protein] synthase II: GS3922_05740.
18. 3-Oxododecanoyl-[acp] => (3R)-3-Hydroxydodecanoyl-[acyl-carrier protein]. (3R)-3-Hydroxydodecanoyl-[acyl-carrier protein] + NADP+ <=> 3-Oxododecanoyl-[acp] + NADPH + H+ (R04964, EC 1.1.1.100). Catalysed by 3-oxoacyl-[acyl-carrier protein] reductase: GS3922_02355, fabG, GS3922_06195, GS3922_08310, GS3922_10570, GS3922_11365.
19. (3R)-3-Hydroxydodecanoyl-[acyl-carrier protein] => trans-Dodec-2-enoyl-[acp]. (3R)-3-Hydroxydodecanoyl-[acyl-carrier protein] <=> trans-Dodec-2-enoyl-[acp] + H2O (R04965, EC 4.2.1.59). Catalysed by 3-hydroxyacyl-[acyl-carrier-protein] dehydratase: GS3922_16640.
20. trans-Dodec-2-enoyl-[acp] => Dodecanoyl-[acyl-carrier protein]. Dodecanoyl-[acyl-carrier protein] + NAD+ <=> trans-Dodec-2-enoyl-[acp] + NADH + H+ (R04724, EC 1.3.1.9). Catalysed by enoyl-[acyl-carrier protein] reductase I: GS3922_05905. Alternatively: Dodecanoyl-[acyl-carrier protein] + NADP+ <=> trans-Dodec-2-enoyl-[acp] + NADPH + H+ (R04725, EC 1.3.1.10, 1.3.1.104). Catalysed by enoyl-[acyl-carrier protein] reductase I: GS3922_05905; enoyl-[acyl-carrier protein] reductase III: GS3922_13360.
21. Dodecanoyl-[acyl-carrier protein] + Malonyl-[acyl-carrier protein] => 3-Oxotetradecanoyl-[acp]. Dodecanoyl-[acyl-carrier protein] + Malonyl-[acyl-carrier protein] <=> 3-Oxotetradecanoyl-[acp] + CO2 + Acyl-carrier protein (R04726, EC 2.3.1.179). Catalysed by 3-oxoacyl-[acyl-carrier-protein] synthase II: GS3922_05740.
22. 3-Oxotetradecanoyl-[acp] => (3R)-3-Hydroxytetradecanoyl-[acyl-carrier protein]. (3R)-3-Hydroxytetradecanoyl-[acyl-carrier protein] + NADP+ <=> 3-Oxotetradecanoyl-[acp] + NADPH + H+ (R04566, EC 1.1.1.100). Catalysed by 3-oxoacyl-[acyl-carrier protein] reductase: GS3922_02355, fabG, GS3922_06195, GS3922_08310, GS3922_10570, GS3922_11365.
23. (3R)-3-Hydroxytetradecanoyl-[acyl-carrier protein] => trans-Tetradec-2-enoyl-[acp]. (3R)-3-Hydroxytetradecanoyl-[acyl-carrier protein] <=> trans-Tetradec-2-enoyl-[acp] + H2O (R04568, EC 4.2.1.59). Catalysed by 3-hydroxyacyl-[acyl-carrier-protein] dehydratase: GS3922_16640.
24. trans-Tetradec-2-enoyl-[acp] => Tetradecanoyl-[acp]. Tetradecanoyl-[acp] + NAD+ <=> trans-Tetradec-2-enoyl-[acp] + NADH + H+ (R04966, EC 1.3.1.9). Catalysed by enoyl-[acyl-carrier protein] reductase I: GS3922_05905. Alternatively: Tetradecanoyl-[acp] + NADP+ <=> trans-Tetradec-2-enoyl-[acp] + NADPH + H+ (R04967, EC 1.3.1.10, 1.3.1.104). Catalysed by enoyl-[acyl-carrier protein] reductase I: GS3922_05905; enoyl-[acyl-carrier protein] reductase III: GS3922_13360.
25. Tetradecanoyl-[acp] + Malonyl-[acyl-carrier protein] => 3-Oxohexadecanoyl-[acp]. Tetradecanoyl-[acp] + Malonyl-[acyl-carrier protein] <=> 3-Oxohexadecanoyl-[acp] + CO2 + Acyl-carrier protein (R04968, EC 2.3.1.179). Catalysed by 3-oxoacyl-[acyl-carrier-protein] synthase II: GS3922_05740.
26. 3-Oxohexadecanoyl-[acp] => (3R)-3-Hydroxypalmitoyl-[acyl-carrier protein]. (3R)-3-Hydroxypalmitoyl-[acyl-carrier protein] + NADP+ <=> 3-Oxohexadecanoyl-[acp] + NADPH + H+ (R04543, EC 1.1.1.100). Catalysed by 3-oxoacyl-[acyl-carrier protein] reductase: GS3922_02355, fabG, GS3922_06195, GS3922_08310, GS3922_10570, GS3922_11365.
27. (3R)-3-Hydroxypalmitoyl-[acyl-carrier protein] => trans-Hexadec-2-enoyl-[acp]. (3R)-3-Hydroxypalmitoyl-[acyl-carrier protein] <=> trans-Hexadec-2-enoyl-[acp] + H2O (R04544, EC 4.2.1.59). Catalysed by 3-hydroxyacyl-[acyl-carrier-protein] dehydratase: GS3922_16640.
28. trans-Hexadec-2-enoyl-[acp] => Hexadecanoyl-[acp]. Hexadecanoyl-[acp] + NAD+ <=> trans-Hexadec-2-enoyl-[acp] + NADH + H+ (R04969, EC 1.3.1.9). Catalysed by enoyl-[acyl-carrier protein] reductase I: GS3922_05905. Alternatively: Hexadecanoyl-[acp] + NADP+ <=> trans-Hexadec-2-enoyl-[acp] + NADPH + H+ (R04970, EC 1.3.1.10, 1.3.1.104). Catalysed by enoyl-[acyl-carrier protein] reductase I: GS3922_05905; enoyl-[acyl-carrier protein] reductase III: GS3922_13360.

beta-Oxidation (module M00087, complete in this genome):
1. Palmitoyl-CoA => trans-Hexadec-2-enoyl-CoA. Palmitoyl-CoA + FAD <=> trans-Hexadec-2-enoyl-CoA + FADH2 (R01279, EC 1.3.8.7). Catalysed by acyl-CoA dehydrogenase: GS3922_02345, GS3922_08315, GS3922_09930, GS3922_11350.
2. trans-Hexadec-2-enoyl-CoA <=> (S)-3-Hydroxyhexadecanoyl-CoA. (S)-3-Hydroxyhexadecanoyl-CoA <=> trans-Hexadec-2-enoyl-CoA + H2O (R04738, EC 4.2.1.17). Catalysed by enoyl-CoA hydratase: GS3922_02765.
3. (S)-3-Hydroxyhexadecanoyl-CoA <=> 3-Oxopalmitoyl-CoA. (S)-3-Hydroxyhexadecanoyl-CoA + NAD+ <=> 3-Oxopalmitoyl-CoA + NADH + H+ (R04737, EC 1.1.1.35). Catalysed by 3-hydroxyacyl-CoA dehydrogenase: GS3922_01155.
4. 3-Oxopalmitoyl-CoA <=> Tetradecanoyl-CoA + Acetyl-CoA. Tetradecanoyl-CoA + Acetyl-CoA <=> CoA + 3-Oxopalmitoyl-CoA (R03991, EC 2.3.1.16). Catalysed by acetyl-CoA acyltransferase: GS3922_01160, GS3922_02365, GS3922_09910.
5. Tetradecanoyl-CoA => trans-Tetradec-2-enoyl-CoA. Tetradecanoyl-CoA + FAD <=> trans-Tetradec-2-enoyl-CoA + FADH2 (R03990, EC 1.3.8.7). Catalysed by acyl-CoA dehydrogenase: GS3922_02345, GS3922_08315, GS3922_09930, GS3922_11350.
6. trans-Tetradec-2-enoyl-CoA <=> (S)-3-Hydroxytetradecanoyl-CoA. (S)-3-Hydroxytetradecanoyl-CoA <=> trans-Tetradec-2-enoyl-CoA + H2O (R04740, EC 4.2.1.17). Catalysed by enoyl-CoA hydratase: GS3922_02765.
7. (S)-3-Hydroxytetradecanoyl-CoA <=> 3-Oxotetradecanoyl-CoA. (S)-3-Hydroxytetradecanoyl-CoA + NAD+ <=> 3-Oxotetradecanoyl-CoA + NADH (R04739, EC 1.1.1.35). Catalysed by 3-hydroxyacyl-CoA dehydrogenase: GS3922_01155.
8. 3-Oxotetradecanoyl-CoA <=> Lauroyl-CoA + Acetyl-CoA. Lauroyl-CoA + Acetyl-CoA <=> CoA + 3-Oxotetradecanoyl-CoA (R03858, EC 2.3.1.16). Catalysed by acetyl-CoA acyltransferase: GS3922_01160, GS3922_02365, GS3922_09910.
9. Lauroyl-CoA => 2-trans-Dodecenoyl-CoA. Lauroyl-CoA + FAD <=> 2-trans-Dodecenoyl-CoA + FADH2 (R03857, EC 1.3.8.7). Catalysed by acyl-CoA dehydrogenase: GS3922_02345, GS3922_08315, GS3922_09930, GS3922_11350.
10. 2-trans-Dodecenoyl-CoA <=> (S)-3-Hydroxydodecanoyl-CoA. (S)-3-Hydroxydodecanoyl-CoA <=> 2-trans-Dodecenoyl-CoA + H2O (R04170, EC 4.2.1.17). Catalysed by enoyl-CoA hydratase: GS3922_02765.
11. (S)-3-Hydroxydodecanoyl-CoA <=> 3-Oxododecanoyl-CoA. (S)-3-Hydroxydodecanoyl-CoA + NAD+ <=> 3-Oxododecanoyl-CoA + NADH + H+ (R04741, EC 1.1.1.35). Catalysed by 3-hydroxyacyl-CoA dehydrogenase: GS3922_01155.
12. 3-Oxododecanoyl-CoA <=> Decanoyl-CoA + Acetyl-CoA. Decanoyl-CoA + Acetyl-CoA <=> CoA + 3-Oxododecanoyl-CoA (R04742, EC 2.3.1.16). Catalysed by acetyl-CoA acyltransferase: GS3922_01160, GS3922_02365, GS3922_09910.
13. Decanoyl-CoA => trans-Dec-2-enoyl-CoA. Decanoyl-CoA + FAD <=> trans-Dec-2-enoyl-CoA + FADH2 (R04754, EC 1.3.8.7). Catalysed by acyl-CoA dehydrogenase: GS3922_02345, GS3922_08315, GS3922_09930, GS3922_11350.
14. trans-Dec-2-enoyl-CoA <=> (S)-Hydroxydecanoyl-CoA. (S)-Hydroxydecanoyl-CoA <=> trans-Dec-2-enoyl-CoA + H2O (R04744, EC 4.2.1.17). Catalysed by enoyl-CoA hydratase: GS3922_02765.
15. (S)-Hydroxydecanoyl-CoA <=> 3-Oxodecanoyl-CoA. (S)-Hydroxydecanoyl-CoA + NAD+ <=> 3-Oxodecanoyl-CoA + NADH + H+ (R04743, EC 1.1.1.35). Catalysed by 3-hydroxyacyl-CoA dehydrogenase: GS3922_01155.
16. 3-Oxodecanoyl-CoA <=> Octanoyl-CoA + Acetyl-CoA. Octanoyl-CoA + Acetyl-CoA <=> CoA + 3-Oxodecanoyl-CoA (R03778, EC 2.3.1.16). Catalysed by acetyl-CoA acyltransferase: GS3922_01160, GS3922_02365, GS3922_09910.
17. Octanoyl-CoA => trans-Oct-2-enoyl-CoA. Octanoyl-CoA + FAD <=> trans-Oct-2-enoyl-CoA + FADH2 (R03777, EC 1.3.8.7). Catalysed by acyl-CoA dehydrogenase: GS3922_02345, GS3922_08315, GS3922_09930, GS3922_11350.
18. trans-Oct-2-enoyl-CoA <=> (S)-3-Hydroxyoctanoyl-CoA. (S)-3-Hydroxyoctanoyl-CoA <=> trans-Oct-2-enoyl-CoA + H2O (R04746, EC 4.2.1.17). Catalysed by enoyl-CoA hydratase: GS3922_02765.
19. (S)-3-Hydroxyoctanoyl-CoA <=> 3-Oxooctanoyl-CoA. (S)-3-Hydroxyoctanoyl-CoA + NAD+ <=> 3-Oxooctanoyl-CoA + NADH + H+ (R04745, EC 1.1.1.35). Catalysed by 3-hydroxyacyl-CoA dehydrogenase: GS3922_01155.
20. 3-Oxooctanoyl-CoA <=> Hexanoyl-CoA + Acetyl-CoA. Hexanoyl-CoA + Acetyl-CoA <=> CoA + 3-Oxooctanoyl-CoA (R04747, EC 2.3.1.16). Catalysed by acetyl-CoA acyltransferase: GS3922_01160, GS3922_02365, GS3922_09910.
21. Hexanoyl-CoA => trans-Hex-2-enoyl-CoA. Hexanoyl-CoA + FAD <=> trans-Hex-2-enoyl-CoA + FADH2 (R04751, EC 1.3.8.1, 1.3.8.7). Catalysed by butyryl-CoA dehydrogenase: GS3922_16305; acyl-CoA dehydrogenase: GS3922_02345, GS3922_08315, GS3922_09930, GS3922_11350.
22. trans-Hex-2-enoyl-CoA <=> (S)-Hydroxyhexanoyl-CoA. Reaction R04749. No gene is listed for this step.
23. (S)-Hydroxyhexanoyl-CoA <=> 3-Oxohexanoyl-CoA. (S)-Hydroxyhexanoyl-CoA + NAD+ <=> 3-Oxohexanoyl-CoA + NADH + H+ (R04748, EC 1.1.1.35). Catalysed by 3-hydroxyacyl-CoA dehydrogenase: GS3922_01155.
24. 3-Oxohexanoyl-CoA <=> Butanoyl-CoA + Acetyl-CoA. Acetyl-CoA + Butanoyl-CoA <=> CoA + 3-Oxohexanoyl-CoA (R01177, EC 2.3.1.16, 2.3.1.9). Catalysed by acetyl-CoA C-acetyltransferase: GS3922_06765, GS3922_08295, GS3922_16290; acetyl-CoA acyltransferase: GS3922_01160, GS3922_02365, GS3922_09910.
25. Butanoyl-CoA <=> Crotonoyl-CoA. Butanoyl-CoA + FAD <=> FADH2 + Crotonoyl-CoA (R01175, EC 1.3.8.1, 1.3.8.7). Catalysed by butyryl-CoA dehydrogenase: GS3922_16305; acyl-CoA dehydrogenase: GS3922_02345, GS3922_08315, GS3922_09930, GS3922_11350.
26. Crotonoyl-CoA <=> (S)-3-Hydroxybutanoyl-CoA. (S)-3-Hydroxybutanoyl-CoA <=> Crotonoyl-CoA + H2O (R03026, EC 4.2.1.17). Catalysed by enoyl-CoA hydratase: GS3922_02765.
27. (S)-3-Hydroxybutanoyl-CoA <=> Acetoacetyl-CoA. (S)-3-Hydroxybutanoyl-CoA + NAD+ <=> Acetoacetyl-CoA + NADH + H+ (R01975, EC 1.1.1.35). Catalysed by 3-hydroxyacyl-CoA dehydrogenase: GS3922_01155.
28. Acetoacetyl-CoA <=> Acetyl-CoA. 2 Acetyl-CoA <=> CoA + Acetoacetyl-CoA (R00238, EC 2.3.1.16, 2.3.1.9). Catalysed by acetyl-CoA C-acetyltransferase: GS3922_06765, GS3922_08295, GS3922_16290; acetyl-CoA acyltransferase: GS3922_01160, GS3922_02365, GS3922_09910.

Fatty acid biosynthesis, initiation (module M00082, complete in this genome):
1. Acetyl-CoA => Malonyl-CoA. ATP + Acetyl-CoA + HCO3- <=> ADP + Orthophosphate + Malonyl-CoA (R00742, EC 6.4.1.2). Catalysed by acetyl-CoA carboxylase, biotin carboxylase subunit: GS3922_04155, GS3922_08585; acetyl-CoA carboxylase carboxyl transferase subunit alpha: GS3922_02510; acetyl-CoA carboxylase carboxyl transferase subunit beta: GS3922_02505; acetyl-CoA carboxylase biotin carboxyl carrier protein: GS3922_04150, GS3922_08580.
2. Malonyl-CoA => Malonyl-[acyl-carrier protein]. Malonyl-CoA + Acyl-carrier protein <=> CoA + Malonyl-[acyl-carrier protein] (R01626, EC 2.3.1.39). Catalysed by [acyl-carrier-protein] S-malonyltransferase: GS3922_10575.
3. From the substrate of step 1: Acetyl-CoA => Acetyl-[acyl-carrier protein]. Reaction R01624. No gene is listed for this step.
4. Acetyl-[acyl-carrier protein] + Malonyl-[acyl-carrier protein] => Acetoacetyl-[acp]. Reaction R04355 (GS3922_05740), as in step 1 of module M00083.
- Alternative to steps 3-4: Acetyl-CoA + Malonyl-[acyl-carrier protein] => Acetoacetyl-[acp]. Acetyl-CoA + Malonyl-[acyl-carrier protein] <=> Acetoacetyl-[acp] + CoA + CO2 (R10707, EC 2.3.1.180). Catalysed by 3-oxoacyl-[acyl-carrier-protein] synthase III: GS3922_05735.

Further reactions:
- Hexadecanoic acid => Palmitoyl-CoA. ATP + Hexadecanoic acid + CoA <=> AMP + Palmitoyl-CoA + Diphosphate (R01280, EC 6.2.1.3). Catalysed by long-chain-fatty-acid---CoA ligase: GS3922_02335, GS3922_02755, GS3922_06235, GS3922_11340, GS3922_12675.
- Hexadecanoyl-[acp] => 3-Oxostearoyl-[acp]. Hexadecanoyl-[acp] + Malonyl-[acyl-carrier protein] <=> 3-Oxostearoyl-[acp] + Acyl-carrier protein + CO2 (R07762, EC 2.3.1.179). Catalysed by 3-oxoacyl-[acyl-carrier-protein] synthase II: GS3922_05740.
- 3-Oxostearoyl-[acp] => (3R)-3-Hydroxyoctadecanoyl-[acyl-carrier protein]. 3-Oxostearoyl-[acp] + NADPH + H+ <=> (3R)-3-Hydroxyoctadecanoyl-[acyl-carrier protein] + NADP+ (R07763, EC 1.1.1.100). Catalysed by 3-oxoacyl-[acyl-carrier protein] reductase: GS3922_02355, fabG, GS3922_06195, GS3922_08310, GS3922_10570, GS3922_11365.
- (3R)-3-Hydroxyoctadecanoyl-[acyl-carrier protein] => (2E)-Octadecenoyl-[acp]. (3R)-3-Hydroxyoctadecanoyl-[acyl-carrier protein] <=> (2E)-Octadecenoyl-[acp] + H2O (R07764, EC 2.3.1.-, 4.2.1.-). Catalysed by 3-hydroxyacyl-[acyl-carrier-protein] dehydratase: GS3922_16640.
- (2E)-Octadecenoyl-[acp] => Octadecanoyl-[acyl-carrier protein]. (2E)-Octadecenoyl-[acp] + NADH + H+ <=> Octadecanoyl-[acyl-carrier protein] + NAD+ (R07765, EC 1.3.1.9). Catalysed by enoyl-[acyl-carrier protein] reductase I: GS3922_05905.

Modules complete in this genome:
- beta-Oxidation, acyl-CoA synthesis (M00086)
- Fatty acid biosynthesis, initiation (M00082)
- Fatty acid biosynthesis, elongation (M00083)
- beta-Oxidation (M00087)
